One subsystem of 119602.564 (emmamglass/PATHGENN), a genome-scale metabolic model of Streptococcus dysgalactiae subsp. equisimilis: 14 reactions and 19 genes.
The model file names no subsystems; reactions are grouped by the subsystem or pathway that their identifiers have in BiGG, VMH, KEGG or MetaCyc, so a group may be only a fragment of its pathway.
Gene identifiers with a prefix, such as sdg:SDE12394_07255, appear to be sequence matches in KEGG and can belong to other species.

1. ATP:shikimate 3-phosphotransferase, EC 2.7.1.71
   Shikimate + ATP ⇌ ADP + H+ + 3-phosphoshikimate  (cytosol)
   Genes: sdg:SDE12394_07255

2. 3-Phosphoshikimate 1-Carboxyvinyltransferase, EC 2.5.1.19
   3-phosphoshikimate + Phosphoenolpyruvate → 5-O--1-Carboxyvinyl-3-phosphoshikimate + Phosphate  (cytosol)
   Genes: sds:SDEG_1353

3. Chorismate Synthase, EC 4.2.3.5
   5-O--1-Carboxyvinyl-3-phosphoshikimate → Phosphate + Chorismate  (cytosol)
   Genes: sds:SDEG_0776

4. Chorismate Mutase, EC 5.4.99.5
   Chorismate → Prephenate  (cytosol)
   Genes: sds:SDEG_0694 or jar:G7057_06415

5. Prephenate Dehydratase, EC 4.2.1.51, 4.2.1.91
   Prephenate + H+ → H2O + CO2 + Phenylpyruvate  (cytosol)
   Genes: lne:FZC33_18180 or amim:MIM_c06300 or anx:ACH33_05130 or brad:BF49_6932 or pge:LG71_10090 or vsa:VSAL_I1534

6. L-arogenate:2-oxoglutarate aminotransferase, EC 2.6.1.57, 2.6.1.78
   Oxaloacetate + Pretyrosine ⇌ L-Aspartate + Prephenate  (cytosol)
   Genes: mdv:C5Q96_00430

7. ANS, EC 4.1.3.27
   L-Glutamine + Chorismate → Pyruvate + L-Glutamate + H+ + Anthranilate  (cytosol)
   Genes: sdc:SDSE_0218 or sen:SACE_5354

8. ANPRT, EC 2.4.2.18
   Anthranilate + PRPP → N-5-phosphoribosyl-anthranilate + PPi + H+  (cytosol)
   Genes: daa:AKL17_1428

9. Chorismate Pyruvate-Lyase (Amino-Accepting; Anthranilate-Forming), EC 4.1.3.27
   NH3 + Chorismate → H2O + Pyruvate + H+ + Anthranilate  (cytosol)
   Genes: sdc:SDSE_0218 or sen:SACE_5354

10. L-Arogenate hydro-lyase (decarboxylating), EC 4.2.1.51, 4.2.1.91
   Pretyrosine + H+ → H2O + CO2 + L-Phenylalanine  (cytosol)
   Genes: lne:FZC33_18180 or amim:MIM_c06300 or anx:ACH33_05130 or brad:BF49_6932 or pge:LG71_10090 or vsa:VSAL_I1534

11. Shikimate 5-Dehydrogenase, EC 1.1.1.25, 1.1.1.282
   NADP + Shikimate ⇌ NADPH + H+ + 3-Dehydroshikimate  (cytosol)
   Genes: sdg:SDE12394_08225

12. 3-DEHYDROQUINATE-DEHYDRATASE-RXN, EC 4.2.1.10
   5-Dehydroquinate ⇌ 3-Dehydroshikimate + H2O  (cytosol)
   Genes: sds:SDEG_0775

13. Dahpsyn-Rxn.N, EC 2.5.1.54, 4.1.2.15
   H2O + Phosphoenolpyruvate + D-Erythrose4-phosphate → DAHP + Phosphate  (cytosol)
   Genes: sdg:SDE12394_08190

14. 3-Dehydroquinate-Synthase-Rxn.D, EC 4.2.3.4
   DAHP → Phosphate + 5-Dehydroquinate  (cytosol)
   Genes: sda:GGS_1439

Subsystem: Phenylalanine, tyrosine and tryptophan biosynthesis